SRR9222073.asm1 (Gibbons-Lab/2021_microbiome_course_data): Xylan Metabolism
Organism: an organism or community that the file does not name
4 reactions and 1 gene.
The model file names no subsystems; reactions are grouped by the subsystem or pathway that their identifiers have in BiGG, VMH, KEGG or MetaCyc, so a group may be only a fragment of its pathway.

1. Alpha-glucuronidase, de-branching xylan
   H2O + Xylan (4 backbone units, 1 glcur side chain) <=> D-Glucuronate + Xylotetraose  (cytosol)

2. Exo-xylosidase
   3 H2O + Xylotetraose <=> 4 D-Xylose  (cytosol)
   Genes: k79_124_146

3. Exo-xylosidase
   2 H2O + Xylotriose <=> 3 D-Xylose  (cytosol)
   Genes: k79_124_146

4. Exo-xylosidase
   H2O + Xylobiose <=> 2 D-Xylose  (cytosol)
   Genes: k79_124_146